Leptolyngbya_sp.O-77 (paromita98/RECONSTRUCTION-OF-GENOME-SCALE-METABOLIC-MODEL): NAD/NADP-NADH/NADPH cytosolic interconversion (yeast)
Organism: an organism or community that the file does not name
19 reactions and 10 genes.

- ATP + NAD => H+ + ADP + NADP in the cytosol. ATP:NAD+ 2'-phosphotransferase (EC 2.7.1.23), encoded by NZ_AP017367_1_4287377_4286463 or NZ_AP017367_1_5088183_5089097. KEGG R00104; MetaNetX MNXR101882.
- ATP + NADH => H+ + ADP + NADPH in the cytosol. ATP:NADH 2'-phosphotransferase (EC 2.7.1.86, 2.7.1.96), no gene assigned. KEGG R00105; MetaNetX MNXR106390.
- NADP + Isocitrate => CO2 + 2-Oxoglutarate + NADPH in the cytosol. Isocitrate:NADP+ oxidoreductase (decarboxylating) (EC 1.1.1.42), encoded by NZ_AP017367_1_4127478_4126063. KEGG R00267; MetaNetX MNXR100781.
- H2O + NADP + Acetaldehyde => 2 H+ + NADPH + Acetate in the cytosol. Acetaldehyde:NADP+ oxidoreductase (EC 1.2.1.5), encoded by NZ_AP017367_1_1610147_1608759 or NZ_AP017367_1_3377051_3378466 or NZ_AP017367_1_3406301_3404772 or NZ_AP017367_1_834829_833447. KEGG R00711; MetaNetX MNXR95750.
- NADP + D-glucose-6-phosphate <=> H+ + NADPH + 6-phospho-D-glucono-1-5-lactone in the cytosol. D-glucose-6-phosphate:NADP+ 1-oxidoreductase (EC 1.1.1.49), encoded by NZ_AP017367_1_2868334_2867045. KEGG R00835; MetaNetX MNXR99907.
- NADP + beta-D-Glucose 6-phosphate <=> H+ + NADPH + 6-phospho-D-glucono-1-5-lactone in the cytosol. beta-D-Glucose-6-phosphate:NADP+ 1-oxoreductase (EC 1.1.1.49), encoded by NZ_AP017367_1_2868334_2867045. KEGG R02736; MetaNetX MNXR99903.
- NADP + 6-O-phosphonato-alpha-D-glucopyranose <=> H+ + NADPH + 6-phospho-D-glucono-1-5-lactone in the cytosol. D-glucose-6-phosphate:NADP+ 1-oxidoreductase (EC 1.1.1.49), encoded by NZ_AP017367_1_2868334_2867045.
- NADP + Isocitrate <=> H+ + NADPH + Oxalosuccinate in the cytosol. Isocitrate:NADP+ oxidoreductase (decarboxylating) (EC 1.1.1.42), encoded by NZ_AP017367_1_4127478_4126063. KEGG R01899; MetaNetX MNXR105340.
- H+ + Oxalosuccinate => CO2 + 2-Oxoglutarate in the cytosol. oxalosuccinate carboxy-lyase (2-oxoglutarate-forming) (EC 1.1.1.42), encoded by NZ_AP017367_1_4127478_4126063. KEGG R00268; MetaNetX MNXR105305.
- NADP + D-threo-Isocitric acid <=> H+ + NADPH + Oxalosuccinate in the cytosol. Isocitrate:NADP+ oxidoreductase (EC 1.1.1.42), encoded by NZ_AP017367_1_4127478_4126063.
- NADP + D-erythro-Isocitric acid <=> H+ + NADPH + Oxalosuccinate in the cytosol. Isocitrate:NADP+ oxidoreductase (EC 1.1.1.42), encoded by NZ_AP017367_1_4127478_4126063.
- H2O + NADP + 6-Oxohexanoate <=> 2 H+ + NADPH + Adipate in the cytosol. 6-Oxohexanoate:NADP oxidoreductase (EC 1.2.1.4), encoded by NZ_AP017367_1_1610147_1608759 or NZ_AP017367_1_3377045_3378466 or NZ_AP017367_1_834856_833459. KEGG R05099; MetaNetX MNXR109317.
- NAD + GTP => H+ + NADP + GDP in the cytosol. NAD kinase (GTP) (EC 2.7.1.23), encoded by NZ_AP017367_1_4287377_4286463 or NZ_AP017367_1_5088183_5089097.
- NAD + dATP => H+ + NADP + dADP in the cytosol. NAD kinase (dATP) (EC 2.7.1.23), encoded by NZ_AP017367_1_4287377_4286463 or NZ_AP017367_1_5088183_5089097.
- NAD + dGTP => H+ + NADP + dGDP in the cytosol. NAD kinase (dGTP) (EC 2.7.1.23), encoded by NZ_AP017367_1_4287377_4286463 or NZ_AP017367_1_5088183_5089097.
- NAD + dCTP => H+ + NADP + dCDP in the cytosol. NAD kinase (dCTP) (EC 2.7.1.23), encoded by NZ_AP017367_1_4287377_4286463 or NZ_AP017367_1_5088183_5089097.
- NAD + TTP => H+ + NADP + dTDP in the cytosol. NAD kinase (dTTP) (EC 2.7.1.23), encoded by NZ_AP017367_1_4287377_4286463 or NZ_AP017367_1_5088183_5089097.
- NADP + D-threo-Isocitric acid => CO2 + 2-Oxoglutarate + NADPH in the cytosol. Isocitrate:NADP+ oxidoreductase (decarboxylating) (EC 1.1.1.42), encoded by NZ_AP017367_1_4127478_4126063.
- NADP + D-erythro-Isocitric acid => CO2 + 2-Oxoglutarate + NADPH in the cytosol. Isocitrate:NADP+ oxidoreductase (decarboxylating) (EC 1.1.1.42), encoded by NZ_AP017367_1_4127478_4126063.